SRR9206399.asm1 (Gibbons-Lab/2021_microbiome_course_data): Membrane bioenergetics
Organism: an organism or community that the file does not name
4 reactions and 4 genes.
The model file names no subsystems; reactions are grouped by the subsystem or pathway that their identifiers have in BiGG, VMH, KEGG or MetaCyc, so a group may be only a fragment of its pathway.

1. FMN reductase  NADPH dependent
   FMN C17H19N4O9P + H+ + NADPH -> Flavin mononucleotide reduced C17H21N4O9P + NADP+  (cytosol)
   Genes: k141_29_87
   MetaNetX MNXR99608

2. Menaquinol oxidase  71 protons
   2 H+ [cytosol] + Menaquinol 7 [cytosol] + 0.5 O2 [cytosol] -> H2O [cytosol] + 2 H+ [extracellular space] + Menaquinone 7 [cytosol]
   Genes: k141_78_336
   MetaNetX MNXR97037

3. NADH dehydrogenase  Menaquinone 7  no proton
   H+ + Menaquinone 7 + NADH -> Menaquinol 7 + NAD+  (cytosol)
   Genes: k141_77_52
   Rhea 35559, 35560; MetaNetX MNXR101871

4. Nitrate reductase
   2 H+ [cytosol] + Menaquinol 7 [cytosol] + Nitrate [cytosol] -> H2O [cytosol] + 2 H+ [extracellular space] + Menaquinone 7 [cytosol] + Nitrite [cytosol]
   Genes: k141_80_52
   MetaNetX MNXR102059

Genes: k141_78_336, k141_29_87, k141_77_52, k141_80_52